Path2Models BMID000000141330: Pentose and glucuronate interconversions
Organism: Aromatoleum aromaticum (strain EbN1)
4 reactions and 11 genes.
The model assigns no subsystems; reactions are grouped by the KEGG pathway of their KEGG reaction, so a group may be only a fragment of its pathway. Arrows are two-way because the pipeline did not curate directions.

1. D-Ribulose-5-phosphate 3-epimerase, EC 5.1.3.1
   D-xylulose 5-phosphate(2-) <-> D-ribulose 5-phosphate(2-)  (intracellular)
   Genes: ebA4173 or MetaCyc_GJTA_2386_MONOMER

2. UTP:alpha-D-glucose-1-phosphate uridylyltransferase, EC 2.7.7.9
   H(+) + diphosphate(3-) + UDP-D-glucose(2-) <-> H(+) + UTP (3-) + alpha-D-glucose 1-phosphate(2-)  (intracellular)
   Genes: ebA6378 or MetaCyc_GJTA_3697_MONOMER

3. UDP-glucose:NAD+ 6-oxidoreductase, EC 1.1.1.22
   H2O + UDP-D-glucose(2-) + 2 NAD(+) <-> 3 H(+) + 2 NADH(2-) + UDP-alpha-D-glucuronate(3-)  (intracellular)
   Genes: ebA899 or MetaCyc_GJTA_18_MONOMER or MetaCyc_GJTA_492_MONOMER

4. 2,5-dioxopentanoate:NADP+ 5-oxidoreductase, EC 1.2.1.-, 1.2.1.26, 1.2.1.3
   H2O + NADP(+) + 2,5-dioxopentanoate <-> 2 H(+) + 2-oxoglutarate + NADPH  (intracellular)
   Genes: ebA2242 or ebA3161 or ebA4625 or ebA6190

Genes: ebA4173, MetaCyc_GJTA_2386_MONOMER, ebA6378, MetaCyc_GJTA_3697_MONOMER, ebA899, MetaCyc_GJTA_18_MONOMER, MetaCyc_GJTA_492_MONOMER, ebA2242, ebA3161, ebA4625, ebA6190